Cardiolipin Biosynthesis CL(14:0/22:5(4Z,7Z,10Z,13Z,16Z)/22:5(7Z,10Z,13Z,16Z,19Z)/18:0) (SMP0661632)

Organism: Rattus norvegicus
Category: Metabolite Pathway / Metabolic

Summary
Cardiolipin (CL) is an important component of the inner mitochondrial membrane where it constitutes about 20% of the total lipid composition. It is essential for the optimal function of numerous enzymes that are involved in mitochondrial energy metabolism (Wikipedia). Cardiolipin biosynthesis occurs mainly in the mitochondria, but there also exists an alternative synthesis route for CDP-diacylglycerol that takes place in the endoplasmic reticulum. This second route may supplement this pathway. All membrane-localized enzymes are coloured dark green in the image. First, dihydroxyacetone phosphate (or glycerone phosphate) from glycolysis is used by the cytosolic enzyme glycerol-3-phosphate dehydrogenase [NAD(+)] to synthesize sn-glycerol 3-phosphate. Second, the mitochondrial outer membrane enzyme glycerol-3-phosphate acyltransferase esterifies an acyl-group to the sn-1 position of sn-glycerol 3-phosphate to form 1-acyl-sn-glycerol 3-phosphate (lysophosphatidic acid or LPA). Third, the enzyme 1-acyl-sn-glycerol-3-phosphate acyltransferase converts LPA into phosphatidic acid (PA or 1,2-diacyl-sn-glycerol 3-phosphate) by esterifying an acyl-group to the sn-2 position of the glycerol backbone. PA is then transferred to the inner mitochondrial membrane to continue cardiolipin synthesis. Fourth, magnesium-dependent phosphatidate cytidylyltransferase catalyzes the conversion of PA into CDP-diacylglycerol. Fifth, CDP-diacylglycerol--glycerol-3-phosphate 3-phosphatidyltransferase synthesizes phosphatidylglycerophosphate (PGP). Sixth, phosphatidylglycerophosphatase and protein-tyrosine phosphatase dephosphorylates PGP to form phosphatidylglycerol (PG). Last, cardiolipin synthase catalyzes the synthesis of cardiolipin by transferring a phosphatidyl group from a second CDP-diacylglycerol to PG. It requires a divalent metal cation cofactor.

References
PMID 15057822, PMID 22673903, PMID 15489334, PMID 15632090